ecModel (SysBioChalmers/EnzymeConstrained_humanModels): Fatty acid biosynthesis (even-chain)
Organism: Homo sapiens
46 reactions and 5 genes.

reaction | equation | compartment | EC | gene rule | PMID
HMR_4156 | acetyl-CoA + ATP + HCO3- → ADP + H+ + malonyl-CoA + Pi | cytosol | 6.4.1.2 | ACACA | -
(arm) | acetyl-[ACP] + malonyl-[ACP] → pmet_HMR_2152 | cytosol | - | OXSM or FASN | -
(No1) | pmet_HMR_2152 [cytosol] + 5.0413e-07 prot_Q9NWU1 [extracellular] → [ACP] [cytosol] + acetoacetyl-[ACP] [cytosol] + CO2 [cytosol] | several | - | OXSM | -
(No1) | acetoacetyl-[ACP] [cytosol] + H+ [cytosol] + NADPH [cytosol] + 8.0585e-07 prot_P49327 [extracellular] → (R)-3-hydroxybutanoyl-[ACP] [cytosol] + NADP+ [cytosol] | several | - | FASN | -
(No1) | (R)-3-hydroxybutanoyl-[ACP] [cytosol] + 6.6138e-11 prot_P49327 [extracellular] → but-2-enoyl-[ACP] [cytosol] + H2O [cytosol] | several | - | FASN | -
(arm) | but-2-enoyl-[ACP] + H+ + NADPH → pmet_HMR_2155 | cytosol | - | PECR or MECR or FASN | -
(No1) | 8.7627e-05 prot_Q9BY49 [extracellular] + pmet_HMR_2155 [cytosol] → butyryl-[ACP] [cytosol] + NADP+ [cytosol] | several | - | PECR | -
(arm) | butyryl-[ACP] + malonyl-[ACP] → pmet_HMR_2156 | cytosol | - | OXSM or FASN | -
(No1) | 5.0413e-07 prot_Q9NWU1 [extracellular] + pmet_HMR_2156 [cytosol] → [ACP] [cytosol] + 3-oxohexanoyl-[ACP] [cytosol] + CO2 [cytosol] | several | - | OXSM | -
(No1) | 3-oxohexanoyl-[ACP] [cytosol] + H+ [cytosol] + NADPH [cytosol] + 8.0585e-07 prot_P49327 [extracellular] → D-3-hydroxyhexanoyl-[ACP] [cytosol] + NADP+ [cytosol] | several | - | FASN | -
(No1) | D-3-hydroxyhexanoyl-[ACP] [cytosol] + 6.6138e-11 prot_P49327 [extracellular] → (2E)-hexenoyl-[ACP] [cytosol] + H2O [cytosol] | several | - | FASN | -
(No1) | (2E)-hexenoyl-[ACP] [cytosol] + H+ [cytosol] + NADPH [cytosol] + 8.0585e-07 prot_P49327 [extracellular] → hexanoyl-[ACP] [cytosol] + NADP+ [cytosol] | several | - | FASN | -
(arm) | hexanoyl-[ACP] + malonyl-[ACP] → pmet_HMR_2160 | cytosol | - | OXSM or FASN | -
(No1) | 5.0413e-07 prot_Q9NWU1 [extracellular] + pmet_HMR_2160 [cytosol] → [ACP] [cytosol] + 3-oxooctanoyl-[ACP] [cytosol] + CO2 [cytosol] | several | - | OXSM | -
(No1) | 3-oxooctanoyl-[ACP] [cytosol] + H+ [cytosol] + NADPH [cytosol] + 8.0585e-07 prot_P49327 [extracellular] → (R)-3-hydroxyoctanoyl-[ACP] [cytosol] + NADP+ [cytosol] | several | - | FASN | -
(No1) | (R)-3-hydroxyoctanoyl-[ACP] [cytosol] + 6.6138e-11 prot_P49327 [extracellular] → (2E)-octenoyl-[ACP] [cytosol] + H2O [cytosol] | several | - | FASN | -
(No1) | (2E)-octenoyl-[ACP] [cytosol] + H+ [cytosol] + NADPH [cytosol] + 8.0585e-07 prot_P49327 [extracellular] → NADP+ [cytosol] + octanoyl-[ACP] [cytosol] | several | - | FASN | -
(arm) | malonyl-[ACP] + octanoyl-[ACP] → pmet_HMR_2164 | cytosol | - | OXSM or FASN | -
(No1) | 5.0413e-07 prot_Q9NWU1 [extracellular] + pmet_HMR_2164 [cytosol] → [ACP] [cytosol] + 3-oxodecanoyl-[ACP] [cytosol] + CO2 [cytosol] | several | - | OXSM | -
(No1) | 3-oxodecanoyl-[ACP] [cytosol] + H+ [cytosol] + NADPH [cytosol] + 8.0585e-07 prot_P49327 [extracellular] → (R)-3-hydroxydecanoyl-[ACP] [cytosol] + NADP+ [cytosol] | several | - | FASN | -
(No1) | (R)-3-hydroxydecanoyl-[ACP] [cytosol] + 6.6138e-11 prot_P49327 [extracellular] → (2E)-decenoyl-[ACP] [cytosol] + H2O [cytosol] | several | - | FASN | -
(No1) | (2E)-decenoyl-[ACP] [cytosol] + H+ [cytosol] + NADPH [cytosol] + 8.0585e-07 prot_P49327 [extracellular] → decanoyl-[ACP] [cytosol] + NADP+ [cytosol] | several | - | FASN | -
(arm) | decanoyl-[ACP] + malonyl-[ACP] → pmet_HMR_2168 | cytosol | - | OXSM or FASN | -
(No1) | 5.0413e-07 prot_Q9NWU1 [extracellular] + pmet_HMR_2168 [cytosol] → [ACP] [cytosol] + 3-oxododecanoyl-[ACP] [cytosol] + CO2 [cytosol] | several | - | OXSM | -
(No1) | 3-oxododecanoyl-[ACP] [cytosol] + H+ [cytosol] + NADPH [cytosol] + 8.0585e-07 prot_P49327 [extracellular] → D-3-hydroxydodecanoyl-[ACP] [cytosol] + NADP+ [cytosol] | several | - | FASN | -
(No1) | D-3-hydroxydodecanoyl-[ACP] [cytosol] + 6.6138e-11 prot_P49327 [extracellular] → (2E)-dodecenoyl-[ACP] [cytosol] + H2O [cytosol] | several | - | FASN | -
(No1) | (2E)-dodecenoyl-[ACP] [cytosol] + H+ [cytosol] + NADPH [cytosol] + 8.0585e-07 prot_P49327 [extracellular] → dodecanoyl-[ACP] [cytosol] + NADP+ [cytosol] | several | - | FASN | -
(arm) | dodecanoyl-[ACP] + malonyl-[ACP] → pmet_HMR_2173 | cytosol | - | OXSM or FASN | -
(No1) | 5.0413e-07 prot_Q9NWU1 [extracellular] + pmet_HMR_2173 [cytosol] → [ACP] [cytosol] + 3-oxotetradecanoyl-[ACP] [cytosol] + CO2 [cytosol] | several | - | OXSM | -
(No1) | 3-oxotetradecanoyl-[ACP] [cytosol] + H+ [cytosol] + NADPH [cytosol] + 8.0585e-07 prot_P49327 [extracellular] → HMA [cytosol] + NADP+ [cytosol] | several | - | FASN | -
(No1) | HMA [cytosol] + 6.6138e-11 prot_P49327 [extracellular] → (2E)-tetradecenoyl-[ACP] [cytosol] + H2O [cytosol] | several | - | FASN | -
(No1) | (2E)-tetradecenoyl-[ACP] [cytosol] + H+ [cytosol] + NADPH [cytosol] + 8.0585e-07 prot_P49327 [extracellular] → NADP+ [cytosol] + tetradecanoyl-[ACP] [cytosol] | several | - | FASN | -
(arm) | malonyl-[ACP] + tetradecanoyl-[ACP] → pmet_HMR_2178 | cytosol | - | OXSM or FASN | -
(No1) | 5.0413e-07 prot_Q9NWU1 [extracellular] + pmet_HMR_2178 [cytosol] → [ACP] [cytosol] + 3-oxohexadecanoyl-[ACP] [cytosol] + CO2 [cytosol] | several | - | OXSM | -
(No1) | 3-oxohexadecanoyl-[ACP] [cytosol] + H+ [cytosol] + NADPH [cytosol] + 8.0585e-07 prot_P49327 [extracellular] → (R)-3-hydroxypalmitoyl-[ACP] [cytosol] + NADP+ [cytosol] | several | - | FASN | -
(No1) | (R)-3-hydroxypalmitoyl-[ACP] [cytosol] + 6.6138e-11 prot_P49327 [extracellular] → (2E)-hexadecenoyl-[ACP] [cytosol] + H2O [cytosol] | several | - | FASN | -
(No1) | (2E)-hexadecenoyl-[ACP] [cytosol] + H+ [cytosol] + NADPH [cytosol] + 8.0585e-07 prot_P49327 [extracellular] → hexadecanoyl-[ACP] [cytosol] + NADP+ [cytosol] | several | - | FASN | -
(No2) | 6.6138e-11 prot_P49327 [extracellular] + pmet_HMR_2178 [cytosol] → [ACP] [cytosol] + 3-oxohexadecanoyl-[ACP] [cytosol] + CO2 [cytosol] | several | - | FASN | -
(No2) | 6.6138e-11 prot_P49327 [extracellular] + pmet_HMR_2173 [cytosol] → [ACP] [cytosol] + 3-oxotetradecanoyl-[ACP] [cytosol] + CO2 [cytosol] | several | - | FASN | -
(No2) | 6.6138e-11 prot_P49327 [extracellular] + pmet_HMR_2168 [cytosol] → [ACP] [cytosol] + 3-oxododecanoyl-[ACP] [cytosol] + CO2 [cytosol] | several | - | FASN | -
(No2) | 6.6138e-11 prot_P49327 [extracellular] + pmet_HMR_2164 [cytosol] → [ACP] [cytosol] + 3-oxodecanoyl-[ACP] [cytosol] + CO2 [cytosol] | several | - | FASN | -
(No2) | 6.6138e-11 prot_P49327 [extracellular] + pmet_HMR_2160 [cytosol] → [ACP] [cytosol] + 3-oxooctanoyl-[ACP] [cytosol] + CO2 [cytosol] | several | - | FASN | -
(No2) | 6.6138e-11 prot_P49327 [extracellular] + pmet_HMR_2156 [cytosol] → [ACP] [cytosol] + 3-oxohexanoyl-[ACP] [cytosol] + CO2 [cytosol] | several | - | FASN | -
(No2) | 0.0016244 prot_Q9BV79 [extracellular] + pmet_HMR_2155 [cytosol] → butyryl-[ACP] [cytosol] + NADP+ [cytosol] | several | - | MECR | -
(No3) | 8.0585e-07 prot_P49327 [extracellular] + pmet_HMR_2155 [cytosol] → butyryl-[ACP] [cytosol] + NADP+ [cytosol] | several | - | FASN | -
(No2) | pmet_HMR_2152 [cytosol] + 6.6138e-11 prot_P49327 [extracellular] → [ACP] [cytosol] + acetoacetyl-[ACP] [cytosol] + CO2 [cytosol] | several | - | FASN | -